phosphatidate biosynthesis (yeast) in an organism or community that the file does not name
Subsystem of gapseq_com (YunliEricHsieh/IMIC), a genome-scale metabolic model of an organism or community that the file does not name. It holds 38 reactions and 41 genes.
The model file names no subsystems; reactions are grouped by the subsystem or pathway that their identifiers have in BiGG, VMH, KEGG or MetaCyc, so a group may be only a fragment of its pathway.

- Acyl-CoA-c0 + Glycerone-phosphate-c0 -> CoA-c0 + Acylglycerone phosphate-c0 in the c 8. Acyl-CoA:glycerone-phosphate O-acyltransferase, encoded by HLX50_11735.
- CoA-c0 + 1-hexadecanoyl-sn-glycerol 3-phosphate-c0 -> H+-c0 + Palmitoyl-CoA-c0 + Glycerol-3-phosphate-c0 in the c 8. glycerol-3-phosphate: acyl-coa acyltransferase (16:0), encoded by HLX50_03260 or HLX50_14990 or HLX50_20295 or HLX50_22670.
- Palmitoyl-CoA-c0 + 1-hexadecanoyl-sn-glycerol 3-phosphate-c0 -> CoA-c0 + 1,2-dihexadecanoyl-sn-glycerol 3-phosphate-c0 in the c 8. palmitoyl-1-acylglycerol-3-phosphate O-acyltransferase, encoded by HLX50_20470.
- H+-c0 + NADH-c0 + Glycerone-phosphate-c0 -> Glycerol-3-phosphate-c0 + NAD-c0 in the c 8. sn-Glycerol-3-phosphate:NAD+ 2-oxidoreductase, encoded by HLX50_12310.
- Glycerol-3-phosphate-c0 + Acyl-CoA-c0 -> CoA-c0 + 2-Acyl-sn-glycerol 3-phosphate-c0 in the c 8. Acyl-CoA:sn-glycerol-3-phosphate 2-O-acyltransferase, encoded by HLX50_20085 or HLX50_22525.
- Acyl-CoA-c0 + 2-Acyl-sn-glycerol 3-phosphate-c0 -> H+-c0 + 1,2-diacyl-sn-glycerol 3-phosphate-c0 + CoA-c0 in the c 8. Acyl-CoA:2-acyl-sn-glycerol-3-phosphate O-acyltransferase, encoded by HLX50_12035.
- H+-c0 + 1-dodecanoyl-sn-glycerol 3-phosphate-c0 + Dodecanoyl-ACP-c0 -> 1,2-didodecanoyl-sn-glycerol 3-phosphate-c0 + ACP-c0 in the c 8. 1-tetradecanoyl-sn-glycerol 3-phosphate O-acyltransferase (n-C12:0), encoded by HLX50_23170.
- 1,2-ditetradecanoyl-sn-glycerol 3-phosphate-c0 + ACP-c0 -> H+-c0 + Myristoyl-ACP-c0 + 1-tetradecanoyl-sn-glycerol 3-phosphate-c0 in the c 8. 1-tetradecanoyl-sn-glycerol 3-phosphate O-acyltransferase (n-C14:0), encoded by HLX50_12195.
- H+-c0 + Myristoyl-ACP-c0 + 1-tetradecanoyl-sn-glycerol 3-phosphate-c0 -> 1,2-ditetradecanoyl-sn-glycerol 3-phosphate-c0 + ACP-c0 in the c 8. 1-tetradecanoyl-sn-glycerol 3-phosphate O-acyltransferase (n-C14:0), encoded by HLX50_02385 or HLX50_21220 or HLX50_22605.
- 1-tetradecanoyl-sn-glycerol 3-phosphate-c0 + ACP-c0 -> Glycerol-3-phosphate-c0 + Myristoyl-ACP-c0 in the c 8. glycerol-3-phosphate acyltransferase (C14:0), encoded by HLX50_02890 or HLX50_12750.
- Glycerol-3-phosphate-c0 + Dodecanoyl-ACP-c0 -> 1-dodecanoyl-sn-glycerol 3-phosphate-c0 + ACP-c0 in the c 8. glycerol-3-phosphate acyltransferase (C12:0), encoded by HLX50_21105 or HLX50_22315.
- Glycerol-3-phosphate-c0 + Myristoyl-ACP-c0 -> 1-tetradecanoyl-sn-glycerol 3-phosphate-c0 + ACP-c0 in the c 8. glycerol-3-phosphate acyltransferase (C14:0), encoded by HLX50_21105 or HLX50_22315.
- H+-c0 + Myristoyl-CoA-c0 + 1-tetradecanoyl-sn-glycerol 3-phosphate-c0 -> CoA-c0 + 1,2-ditetradecanoyl-sn-glycerol 3-phosphate-c0 in the c 8. myristoyl-1-acylglycerol-3-phosphate O-acyltransferase, encoded by HLX50_00170.
- H+-c0 + Tetradecenoyl-ACP-c0 + Glycerol-3-phosphate-c0 -> 1-tetradec-7-enoyl-sn-glycerol 3-phosphate-c0 + ACP-c0 in the c 8. glycerol-3-phosphate acyltransferase (C14:1), encoded by HLX50_10455.
- Tetradecenoyl-ACP-c0 + 1-tetradec-7-enoyl-sn-glycerol 3-phosphate-c0 -> 1,2-ditetradec-7-enoyl-sn-glycerol 3-phosphate-c0 + ACP-c0 in the c 8. 1-tetradec-7-enoyl-sn-glycerol 3-phosphate O-acyltransferase (n-C14:1), encoded by HLX50_02375 and HLX50_02380.
- H+-c0 + Glycerol-3-phosphate-c0 + Palmitoyl-ACP-c0 -> ACP-c0 + 1-hexadecanoyl-sn-glycerol 3-phosphate-c0 in the c 8. glycerol-3-phosphate acyltransferase (C16:0), encoded by HLX50_10455.
- Palmitoyl-ACP-c0 + 1-hexadecanoyl-sn-glycerol 3-phosphate-c0 -> 1,2-dihexadecanoyl-sn-glycerol 3-phosphate-c0 + ACP-c0 in the c 8. 1-hexadecanoyl-sn-glycerol 3-phosphate O-acyltransferase (n-C16:0), encoded by HLX50_11315.
- H+-c0 + Hexadecenoyl-ACP-c0 + Glycerol-3-phosphate-c0 -> ACP-c0 + 1-hexadec-9-enoyl-sn-glycerol 3-phosphate-c0 in the c 8. glycerol-3-phosphate acyltransferase (C16:1), encoded by HLX50_00170.
- Hexadecenoyl-ACP-c0 + 1-hexadec-9-enoyl-sn-glycerol 3-phosphate-c0 -> 1,2-dihexadec-9-enoyl-sn-glycerol 3-phosphate-c0 + ACP-c0 in the c 8. 1-hexadec-7-enoyl-sn-glycerol 3-phosphate O-acyltransferase (n-C16:1), encoded by HLX50_10550 or HLX50_12115.
- Octadecanoyl-ACP-c0 + Glycerol-3-phosphate-c0 -> 1-octadecanoyl-sn-glycerol 3-phosphate-c0 + ACP-c0 in the c 8. glycerol-3-phosphate acyltransferase (C18:0), no gene assigned.
- H+-c0 + Octadecanoyl-ACP-c0 + 1-octadecanoyl-sn-glycerol 3-phosphate-c0 -> 1,2-dioctadecanoyl-sn-glycerol 3-phosphate-c0 + ACP-c0 in the c 8. 1-octadecanoyl-sn-glycerol 3-phosphate O-acyltransferase (n-C18:0), no gene assigned.
- H+-c0 + strcoa-c0 + 1-octadecanoyl-sn-glycerol 3-phosphate-c0 -> CoA-c0 + 1,2-dioctadecanoyl-sn-glycerol 3-phosphate-c0 in the c 8. stearoyl-1-acylglycerol-3-phosphate O-acyltransferase, encoded by HLX50_05020.
- H+-c0 + Glycerol-3-phosphate-c0 + Octadecenoyl-ACP-c0 -> ACP-c0 + 1-octadec-11-enoyl-sn-glycerol 3-phosphate-c0 in the c 8. glycerol-3-phosphate acyltransferase (C18:1), no gene assigned.
- Octadecenoyl-ACP-c0 + 1-octadec-11-enoyl-sn-glycerol 3-phosphate-c0 -> 1,2-dioctadec-11-enoyl-sn-glycerol 3-phosphate-c0 + ACP-c0 in the c 8. 1-octadec-7-enoyl-sn-glycerol 3-phosphate O-acyltransferase (n-C18:1), encoded by HLX50_10900.
- Myristoyl-CoA-c0 + Glycerol-3-phosphate-c0 -> CoA-c0 + 1-tetradecanoyl-sn-glycerol 3-phosphate-c0 in the c 8. myristoyl-glycerol-3-phosphate O-acyltransferase, encoded by HLX50_03260 or HLX50_14990 or HLX50_20295 or HLX50_22670.
- strcoa-c0 + Glycerol-3-phosphate-c0 -> CoA-c0 + 1-octadecanoyl-sn-glycerol 3-phosphate-c0 in the c 8. acyl-CoA:sn-glycerol-3-phosphate 1-O-acyltransferase, encoded by HLX50_03260 or HLX50_14990 or HLX50_20295 or HLX50_22670.
- Glycerol-3-phosphate-c0 + fa11coa-c0 -> CoA-c0 + 1-isoheptadecanoyl-sn-glycerol 3-phosphate-c0 in the c 8. isoheptadecanoyl-glycerol-3-phosphate O-acyltransferase, encoded by HLX50_20060.
- fa11coa-c0 + 1-isoheptadecanoyl-sn-glycerol 3-phosphate-c0 -> H+-c0 + CoA-c0 + 1,2-diisoheptadecanoyl-sn-glycerol 3-phosphate-c0 in the c 8. isoheptadecanoyl-1-acylglycerol-3-phosphate O-acyltransferase, no gene assigned.
- Glycerol-3-phosphate-c0 + fa12coa-c0 -> CoA-c0 + 1-anteisoheptadecanoyl-sn-glycerol 3-phosphate-c0 in the c 8. anteisoheptadecanoyl-glycerol-3-phosphate O-acyltransferase, encoded by HLX50_20470.
- fa12coa-c0 + 1-anteisoheptadecanoyl-sn-glycerol 3-phosphate-c0 -> H+-c0 + CoA-c0 + 1,2-dianteisoheptadecanoyl-sn-glycerol 3-phosphate-c0 in the c 8. anteisoheptadecanoyl-1-acylglycerol-3-phosphate O-acyltransferase, no gene assigned.
- Glycerol-3-phosphate-c0 + fa1coa-c0 -> CoA-c0 + 1-isotetradecanoyl-sn-glycerol 3-phosphate-c0 in the c 8. isotetradecanoyl-glycerol-3-phosphate O-acyltransferase, encoded by HLX50_00170 or HLX50_05900 or HLX50_07305.
- fa1coa-c0 + 1-isotetradecanoyl-sn-glycerol 3-phosphate-c0 -> H+-c0 + CoA-c0 + 1,2-diisotetradecanoyl-sn-glycerol 3-phosphate-c0 in the c 8. isotetradecanoyl-1-acylglycerol-3-phosphate O-acyltransferase, encoded by HLX50_20985.
- Glycerol-3-phosphate-c0 + fa3coa-c0 -> CoA-c0 + 1-isopentadecanoyl-sn-glycerol 3-phosphate-c0 in the c 8. isopentadecanoyl-glycerol-3-phosphate O-acyltransferase, encoded by HLX50_00170 or HLX50_07305.
- fa3coa-c0 + 1-isopentadecanoyl-sn-glycerol 3-phosphate-c0 -> H+-c0 + CoA-c0 + 1,2-diisopentadecanoyl-sn-glycerol 3-phosphate-c0 in the c 8. isopentadecanoyl-1-acylglycerol-3-phosphate O-acyltransferase, encoded by HLX50_22275.
- Glycerol-3-phosphate-c0 + fa4coa-c0 -> CoA-c0 + 1-anteisopentadecanoyl-sn-glycerol 3-phosphate-c0 in the c 8. anteisopentadecanoyl-glycerol-3-phosphate O-acyltransferase, encoded by HLX50_07305.
- fa4coa-c0 + 1-anteisopentadecanoyl-sn-glycerol 3-phosphate-c0 -> H+-c0 + CoA-c0 + 1,2-dianteisopentadecanoyl-sn-glycerol 3-phosphate-c0 in the c 8. anteisopentadecanoyl-1-acylglycerol-3-phosphate O-acyltransferase, no gene assigned.
- Glycerol-3-phosphate-c0 + fa6coa-c0 -> CoA-c0 + 1-isohexadecanoyl-sn-glycerol 3-phosphate-c0 in the c 8. isohexadecanoyl-glycerol-3-phosphate O-acyltransferase, encoded by HLX50_22225 or HLX50_23180.
- fa6coa-c0 + 1-isohexadecanoyl-sn-glycerol 3-phosphate-c0 -> H+-c0 + CoA-c0 + 1,2-diisohexadecanoyl-sn-glycerol 3-phosphate-c0 in the c 8. isohexadecanoyl-1-acylglycerol-3-phosphate O-acyltransferase, encoded by HLX50_10025 or HLX50_10990 or HLX50_11235 or HLX50_18875 or HLX50_19980 or HLX50_21705.

Genes: HLX50_12310, HLX50_11735, HLX50_12035, HLX50_20085, HLX50_22525, HLX50_23170, HLX50_02385, HLX50_21220, HLX50_22605, HLX50_02375, HLX50_02380, HLX50_11315, HLX50_10550, HLX50_12115, HLX50_10900, HLX50_21105, HLX50_22315, HLX50_10455, HLX50_00170, HLX50_03260, HLX50_14990, HLX50_20295, HLX50_22670, HLX50_20060, HLX50_20470, HLX50_05900, HLX50_07305, HLX50_22225, HLX50_23180, HLX50_05020, HLX50_20985, HLX50_22275, HLX50_10025, HLX50_10990, HLX50_11235, HLX50_18875, HLX50_19980, HLX50_21705, HLX50_12195, HLX50_02890, HLX50_12750